One subsystem of AGORA2 Streptococcus mutans 5SM3, a genome-scale metabolic model of Streptococcus mutans 5SM3, version 2.01: 3 reactions and 4 genes.

- CO2 + glycolaldehyde → H+ + 3-hydroxypyruvate in the cytosol. Glycoaldehyde:CO2 ligase (EC 4.1.1.40), encoded by SMU50_RS01800. MetaNetX MNXR3013.
- ATP + D-glycerate → D-Glycerate 2-phosphate + ADP + H+ in the cytosol. Glycerate Kinase (EC 2.7.1.165, 2.7.1.31), encoded by SMU50_RS07485. KEGG R08572; MetaNetX MNXR100329.
- 2-phosphonatoglycolate(3-) + H2O → glycolate + phosphate in the cytosol. Phosphoglycolate Phosphatase (EC 3.1.3.18), encoded by SMU50_RS07125 or WP_002278913.1. MetaNetX MNXR4193.

Subsystem: Glyoxylate and dicarboxylate metabolism